Cardiolipin Biosynthesis CL(10:0/14:1(11Z)/20:1(11Z)/26:1(11Z)) (SMP0003653, PW004451)

Organism: Saccharomyces cerevisiae
Category: Metabolic

Summary:
The biosynthesis of cardiolipin (CL) begins in the endoplasmic reticulum. Glycerone phosphate interacts with an NADPH resulting in the release of NADP and glycerol 3-phosphate. Glycerol 3-phosphate reacts with glycerol-3-phosphate O-acyltransferase resulting in the release of 1-acyl-sn-glycerol 3-phosphate (lysophosphatidic acid or LysoPA). The resulting compound reacts with an acyl-CoA via lysophosphatidate acyltransferase, resulting in the release of a phosphatidic acid (PA or 1,2-diacyl-sn-glycerol 3-phosphate). Phosphatidic acid is transported to the mitochondrial outer membrane. Once in, it gets transported into the mitochondrial inner membrane. The phosphatidic acid reacts with cytidine triphosphate through a phosphatidate cytidyltransferase resulting in the release of a CDP-diacylglycerol (CDP-DG). The resulting compound reacts with a glycerol 3-phosphate through a CDP-diacylglycerol-glycerol-3-phosphate 3-phosphatidyltransferase resulting in the release of cytidine monophosphate and phosphatidylglycerophosphate (PGP). PGP reacts with phosphatidylglycerophosphatase GEP4 resulting in the release of phosphatidylglycerol (PG). PG reacts with a CDP-DG through a cardiolipin synthase resulting in the release of CL and cytidine monophosphate. Cardiolipin remodelling begins with the removal of an acyl chain to form 1-monolysocardiolipin (1-MLCL) via the lipase Cld1p. This is followed by the enzyme Taz1p transferring an acyl chain from a phospholipid (e.g. phosphatidylcholine) to reform cardiolipin.

Proteins:
Glycerol-3-phosphate O-acyltransferase 2 (GPT2, P36148); Glycerol-3-phosphate O-acyltransferase 1 (SCT1, P32784); acyl-CoA:lyso-phospholipid acyltransferase (ALE1, Q08548); Probable 1-acyl-sn-glycerol-3-phosphate acyltransferase (SLC1, P33333); Lipase 4 (TGL4, P36165); Lysophosphatidic acid:oleoyl-CoA acyltransferase 1 (LOA1, Q06508); Lipase 5 (TGL5, Q12043); CDP-diacylglycerol--glycerol-3-phosphate 3-phosphatidyltransferase (PGS1, P25578); Phosphatidate cytidylyltransferase, mitochondrial (TAM41, P53230); Phosphatidylglycerophosphatase GEP4, mitochondrial (GEP4, P38812); Protein UPS1, mitochondrial (UPS1, Q05776); Mitochondrial distribution and morphology protein 34 (MDM34, P53083); Phosphatidate cytidylyltransferase (CDS1, P38221); Mitochondrial distribution and morphology protein 35 (MDM35, O60200); Maintenance of mitochondrial morphology protein 1 (MMM1, P41800); Mitochondrial distribution and morphology protein 10 (MDM10, P18409); Mitochondrial distribution and morphology protein 12 (MDM12, Q92328); Cardiolipin synthase (CMP-forming) (CRD1, Q07560); lipase Cldp1 (CENPK1137D_3078, N1P9W4); transacylase Taz1p (CENPK1137D_1833, N1NWI7)

Metabolites:
(2E)-Hexadecenoyl-CoA; 1-MLCL(0:0/16:0/16:0/16:0); 1-palmitoylglycerol 3-phosphate; 2-MLCL(16:0/16:0/16:0/0:0); CDP-DG(10:0/14:1(11Z)); CDP-DG(20:1(11Z)/26:1(11Z)); CL(10:0/14:1(11Z)/20:1(11Z)/26:1(11Z)); Coenzyme A; Cytidine monophosphate; Cytidine triphosphate; Glycerol 3-phosphate; Glycerone phosphate; Hydrogen Ion; NADP; NADPH; PA(10:0/14:1(11Z)); PG(16:0/16:0); PGP(16:0/16:0); Palmityl-CoA; Phosphate; Pyrophosphate; Water

Reactions and transport:
1. Hydrogen Ion + Glycerone phosphate + NADPH => NADP + Glycerol 3-phosphate
2. (2E)-Hexadecenoyl-CoA + Glycerol 3-phosphate => Coenzyme A + 1-palmitoylglycerol 3-phosphate; catalysed by Glycerol-3-phosphate O-acyltransferase (GPT2, SCT1)
3. Palmityl-CoA + 1-palmitoylglycerol 3-phosphate => Coenzyme A + PA(10:0/14:1(11Z)); catalysed by oleoyl-CoA: lysophosphatidate acyltransferase (LOA1, ALE1, TGL4, SLC1, TGL5)
4. Transport: PA(10:0/14:1(11Z)) [Endoplasmic Reticulum] => PA(10:0/14:1(11Z)) [Mitochondrial Outer Membrane]; transporter: ERMES COMPLEX (MMM1, MDM12, MDM10, MDM34)
5. Transport: PA(10:0/14:1(11Z)) [Mitochondrial Outer Membrane] => PA(10:0/14:1(11Z)) [Inner Membrane]; transporter: Ups1/Mdm35p heterodimer (UPS1, MDM35)
6. Cytidine triphosphate + Hydrogen Ion + PA(10:0/14:1(11Z)) => CDP-DG(10:0/14:1(11Z)) + Pyrophosphate; catalysed by Phosphatidate cytidylyltransferase (CDS1, TAM41); EC 2.7.7.41
7. CDP-DG(10:0/14:1(11Z)) + Glycerol 3-phosphate => Cytidine monophosphate + PGP(16:0/16:0) + Hydrogen Ion; catalysed by CDP-diacylglycerol--glycerol-3-phosphate 3-phosphatidyltransferase (PGS1); EC 2.7.8.5
8. Water + PGP(16:0/16:0) => PG(16:0/16:0) + Phosphate; catalysed by Phosphatidylglycerophosphatase GEP4, mitochondrial (GEP4); EC 3.1.3.27
9. PG(16:0/16:0) + CDP-DG(20:1(11Z)/26:1(11Z)) => Cytidine monophosphate + Hydrogen Ion + CL(10:0/14:1(11Z)/20:1(11Z)/26:1(11Z)); catalysed by Cardiolipin synthase (CMP-forming) (CRD1); EC 2.7.8.41
10. CL(10:0/14:1(11Z)/20:1(11Z)/26:1(11Z)) => CL(10:0/14:1(11Z)/20:1(11Z)/26:1(11Z)) (the change is not specified)
11. CL(10:0/14:1(11Z)/20:1(11Z)/26:1(11Z)) => 1-MLCL(0:0/16:0/16:0/16:0); catalysed by lipase Cldp1 (CENPK1137D_3078)
12. 1-MLCL(0:0/16:0/16:0/16:0) => 2-MLCL(16:0/16:0/16:0/0:0)
13. 2-MLCL(16:0/16:0/16:0/0:0) => 2-MLCL(16:0/16:0/16:0/0:0) (the change is not specified)
14. 2-MLCL(16:0/16:0/16:0/0:0) => CL(10:0/14:1(11Z)/20:1(11Z)/26:1(11Z)); catalysed by transacylase Taz1p (CENPK1137D_1833)